Alternate Carbon Metabolism in Lactiplantibacillus plantarum WCFS1 (part 1 of 2)
Subsystem of community_model_Steady_com (Aruldoss-Immanuel/Community_model), a genome-scale metabolic model of Lactiplantibacillus plantarum WCFS1. It holds 232 reactions and 231 genes.
The model file names no subsystems; reactions are grouped by the subsystem or pathway that their identifiers have in BiGG, VMH, KEGG or MetaCyc, so a group may be only a fragment of its pathway.

- alpha-D-Ribose 1-phosphate <=> alpha-D-Ribose 5-phosphate in the cytosol. Phosphopentomutase (EC 5.4.2.7, 5.4.2.2), encoded by b4383. MetaNetX MNXR103115.
- H2O + alpha-D-Ribose 5-phosphate => Phosphate + D-Ribose in the cytosol. Ribose 5-phosphate phosphatase, encoded by b0822 or b2690 or b0675 or b2293 or b3697. MetaNetX MNXR103410.
- ATP + D-Ribose => ADP + H+ + alpha-D-Ribose 5-phosphate in the cytosol. Ribokinase (EC 2.7.1.15), encoded by b3752. MetaNetX MNXR103431.
- D-Ribulose 5-phosphate <=> D-Arabinose 5-phosphate in the cytosol. Arabinose-5-phosphate isomerase (EC 5.3.1.13), encoded by b3197 or b2708. Rhea 23105, 23107; KEGG R01530; MetaNetX MNXR95132.
- L-Rhamnose <=> L-Rhamnulose in the cytosol. L-rhamnose isomerase (EC 5.3.1.14), encoded by b3903. Rhea 23161, 23163; KEGG R02437; MetaNetX MNXR104038.
- ATP + L-Rhamnulose => ADP + H+ + L-Rhamnulose 1-phosphate in the cytosol. Rhamnulokinase (EC 2.7.1.5), encoded by b3904. Rhea 20119, 20117; KEGG R03014; MetaNetX MNXR104039.
- L-Rhamnulose 1-phosphate <=> Dihydroxyacetone phosphate + L-Lactaldehyde in the cytosol. Rhamnulose-1-phosphate aldolase (EC 4.1.2.19), encoded by b3902. Rhea 19689, 19691; KEGG R02263; MetaNetX MNXR104043.
- "D-Tagatose 1,6-biphosphate" <=> Dihydroxyacetone phosphate + Glyceraldehyde 3-phosphate in the cytosol. Tagatose-bisphosphate aldolase (EC 4.1.2.40), encoded by (b3132 and b3137) or (b2095 and b2096). Rhea 22949, 22950; KEGG R01069; MetaNetX MNXR104798.
- sn-Glycerol 3-phosphate + NADP+ <=> Dihydroxyacetone phosphate + H+ + NADPH in the cytosol. Glycerol-3-phosphate dehydrogenase (NADP) (EC 1.1.1.94), encoded by b3608. Rhea 11096, 11099; KEGG R00844; MetaNetX MNXR99877.
- L-Fuculose 1-phosphate <=> Dihydroxyacetone phosphate + L-Lactaldehyde in the cytosol. L-fuculose 1-phosphate aldolase (EC 4.1.2.17), encoded by b2738 or b2800. Rhea 12934, 12936; KEGG R02262; MetaNetX MNXR99470.
- Dihydroxyacetone phosphate + H2O => Dihydroxyacetone + Phosphate in the cytosol. Alkaline phosphatase (EC 3.1.3.2, 3.1.3.1), encoded by b2690. Rhea 51731, 51728; KEGG R01010; MetaNetX MNXR95764.
- Dihydroxyacetone + Phosphoenolpyruvate => Dihydroxyacetone phosphate + Pyruvate in the cytosol. Dihydroxyacetone phosphotransferase (EC 2.7.1.121), encoded by b1200 and b1198 and b2416 and b2415 and b1199. Rhea 18383, 18382; KEGG R01012; MetaNetX MNXR97364.
- 2-Dehydro-3-deoxy-D-galactonate 6-phosphate <=> Glyceraldehyde 3-phosphate + Pyruvate in the cytosol. 2-dehydro-3-deoxy-6-phosphogalactonate aldolase (EC 4.1.2.21, 4.1.2.55), encoded by b4477. Rhea 24464, 24466; KEGG R01064; MetaNetX MNXR97220.
- Glyceraldehyde 3-phosphate + H2O => D-Glyceraldehyde + Phosphate in the cytosol. Glyceraldehyde-3-phosphate phosphatase, encoded by b1727.
- D-Glyceraldehyde + H+ + NADH <=> Glycerol + NAD+ in the cytosol. Alcohol dehydrogenase (glycerol) (EC 1.1.1.72, 1.1.1.21), encoded by b1478 or b1241. Rhea 30029, 30027; KEGG R01036; MetaNetX MNXR95709.
- ATP + Glycerol => ADP + sn-Glycerol 3-phosphate + H+ in the cytosol. Glycerol kinase (EC 2.7.1.30), encoded by b3926. Rhea 21644, 21645; KEGG R00847; MetaNetX MNXR100348.
- sn-Glycerol 3-phosphate + H2O => Glycerol + Phosphate in the cytosol. Glycerol-3-phosphatase (EC 3.1.3.2, 3.1.3.21), encoded by b0822 or b0675. KEGG R00841; MetaNetX MNXR99894.
- Glycerol + NAD+ => Dihydroxyacetone + H+ + NADH in the cytosol. Glycerol dehydrogenase (EC 1.1.1.6), encoded by b3945. Rhea 13770, 13772; KEGG R01034; MetaNetX MNXR100326.
- Methylisocitrate <=> Pyruvate + Succinate in the cytosol. Methylisocitrate lyase (EC 4.1.3.30), encoded by b0331. Rhea 16812, 16811; KEGG R00409; MetaNetX MNXR101415.
- 2-dehydro-3-deoxy-D-arabinonate <=> Glycolaldehyde + Pyruvate in the cytosol. 2-dehydro-3-deoxy-D-arabinonate Aldolase, encoded by b4298 or b0268.
- 2-dehydro-3-deoxy-L-rhamnonate <=> L-Lactaldehyde + Pyruvate in the cytosol. 2-keto-3-deoxy-L-rhamnonate aldolase, encoded by b2245.
- H+ + L-Lactaldehyde + NADH <=> "(S)-Propane-1,2-diol" + NAD+ in the cytosol. Lacaldehyde reductase (S-propane-1,2-diol forming) (EC 1.1.1.77), encoded by b2799. Rhea 15936, 15935; KEGG R02258; MetaNetX MNXR95714.
- H2O + L-Lactaldehyde + NAD+ => 2 H+ + L-Lactate + NADH in the cytosol. Lactaldehyde dehydrogenase (EC 1.2.1.22), encoded by b1415. Rhea 14279, 14277; KEGG R01446; MetaNetX MNXR101018.
- H+ + L-Lactaldehyde + NADPH => "(S)-Propane-1,2-diol" + NADP+ in the cytosol. Lacaldehyde reductase (S-propane-1,2-diol forming), encoded by b0325.
- ppcoa + Succinate => Propionate (n-C3:0) + Succinyl-CoA in the cytosol. Propanoyl-CoA: succinate CoA-transferase (EC 2.8.3.1), encoded by b2920. MetaNetX MNXR103103.
- ATP + CoA + Propionate (n-C3:0) => ADP + Phosphate + ppcoa in the cytosol. Acetate-CoA ligase (ADP-forming) (EC 6.2.1.13), encoded by b4069 or b0335. MetaNetX MNXR95221.
- Phosphate + ppcoa => CoA + Propanoyl phosphate in the cytosol. Phosphate acetyltransferase (EC 2.3.1.8, 2.3.1.222), encoded by b2297. Rhea 28046, 28049; KEGG R00921; MetaNetX MNXR102416.
- ADP + Propanoyl phosphate <=> ATP + Propionate (n-C3:0) in the cytosol. Propionate kinase (EC 2.7.2.15), encoded by b3115. MetaNetX MNXR95897.
- H2O + Oxaloacetate + ppcoa => 2-Methylcitrate + CoA + H+ in the cytosol. 2-methylcitrate synthase (EC 2.3.3.5), encoded by b0333. Rhea 23781, 23780; KEGG R00931; MetaNetX MNXR101417.
- 2-Methylcitrate => Cis-2-Methylaconitate + H2O in the cytosol. 2-methylcitrate dehydratase (EC 4.2.1.79), encoded by b0334. Rhea 17725, 17728; KEGG R04424; MetaNetX MNXR101413.
- Cis-2-Methylaconitate + H2O <=> Methylisocitrate in the cytosol. 2-methylisocitrate dehydratase (EC 4.2.1.99), encoded by b0118. Rhea 17943, 17944; KEGG R04425; MetaNetX MNXR101580.
- NADP+ + ppcoa <=> Propenoyl-CoA + H+ + NADPH in the cytosol. Propanoyl-CoA:NADP+ 2-oxidoreductase (EC 1.3.1.-, 1.3.1.84), encoded by b3253. Rhea 26456, 26455; KEGG R00919; MetaNetX MNXR102415.
- Succinyl-CoA => (S)-Methylmalonyl-CoA in the cytosol. Methylmalonyl-CoA mutase, encoded by b2917. MetaNetX MNXR101660.
- H+ + (S)-Methylmalonyl-CoA => CO2 + ppcoa in the cytosol. Methylmalonyl-CoA decarboxylase (EC 4.1.1.9, 4.1.1.41), encoded by b2919. Rhea 21398, 21397; KEGG R00923; MetaNetX MNXR101656.
- L-tartrate => H2O + Oxaloacetate in the cytosol. L(+)-tartrate dehydratase (EC 4.2.1.32), encoded by b3062 and b3061. Rhea 15413, 15416; KEGG R00339; MetaNetX MNXR104718.
- D-Mannonate => 2-Dehydro-3-deoxy-D-gluconate + H2O in the cytosol. D-mannonate hydrolyase (EC 4.2.1.8), encoded by b4322. Rhea 20098, 20097; KEGG R05606; MetaNetX MNXR138624.
- 2-Dehydro-3-deoxy-D-gluconate + ATP => 2-Dehydro-3-deoxy-D-gluconate 6-phosphate + ADP + H+ in the cytosol. 2-dehydro-3-deoxygluconokinase (EC 2.7.1.45, 2.7.1.178), encoded by b3526. Rhea 14799, 14797; KEGG R01541; MetaNetX MNXR138209.
- D-Altronate => 2-Dehydro-3-deoxy-D-gluconate + H2O in the cytosol. Altronate hydrolase (EC 4.2.1.7), encoded by b3091. Rhea 15959, 15960; KEGG R01540; MetaNetX MNXR138045.
- D-Mannose 1-phosphate <=> D-Mannose 6-phosphate in the cytosol. Phosphomannomutase (EC 5.4.2.8), encoded by b2048. Rhea 11141, 11143; KEGG R01818; MetaNetX MNXR101729.
- D-Mannose 6-phosphate <=> D-Fructose 6-phosphate in the cytosol. Mannose-6-phosphate isomerase (EC 5.3.1.8), encoded by b1613. KEGG R01819; MetaNetX MNXR101382.
- NAD+ + D-Sorbitol 6-phosphate <=> D-Fructose 6-phosphate + H+ + NADH in the cytosol. Sorbitol-6-phosphate dehydrogenase (EC 1.1.1.140), encoded by b2705. Rhea 19840, 19839; KEGG R05607; MetaNetX MNXR104285.
- D-Mannitol 1-phosphate + NAD+ <=> D-Fructose 6-phosphate + H+ + NADH in the cytosol. Mannitol-1-phosphate 5-dehydrogenase (EC 1.1.1.17), encoded by b3600. Rhea 19664, 19663; KEGG R02703; MetaNetX MNXR101311.
- D-Fructose 6-phosphate + H2O => D-Fructose + Phosphate in the cytosol. D-fructose 6-phosphate phosphatase, encoded by b0822 or b3697 or b2690 or b2293 or b3826. MetaNetX MNXR99077.
- D-Glucose <=> D-Fructose in the cytosol. Xylose isomerase (EC 5.3.1.5), encoded by b3565. Rhea 28546, 28547; KEGG R00307; MetaNetX MNXR105254.
- ATP + D-Fructose => ADP + D-Fructose 6-phosphate + H+ in the cytosol. Hexokinase (D-fructose:ATP) (EC 2.7.1.1, 2.7.1.4), encoded by b0394. KEGG R00867; MetaNetX MNXR100614.
- Allulose 6-phosphate <=> D-Fructose 6-phosphate in the cytosol. Allulose 6-phosphate epimerase (EC 5.1.3.-), encoded by b4085. KEGG R09031; MetaNetX MNXR95774.
- H2O + D-Mannose 6-phosphate => man + Phosphate in the cytosol. Mannose 6-phosphate phosphatase, encoded by b0822 or b1727 or b3697 or b3826. Rhea 28556, 28557; MetaNetX MNXR101671.
- ATP + man => ADP + H+ + D-Mannose 6-phosphate in the cytosol. Hexokinase (D-mannose:ATP) (EC 2.7.1.1, 2.7.1.7), no gene assigned. Rhea 11028, 11030; KEGG R01326; MetaNetX MNXR95795.
- UDPglucose <=> UDPgalactose in the cytosol. UDPglucose 4-epimerase (EC 5.1.3.2), encoded by b0759. Rhea 22170, 22168; KEGG R00291; MetaNetX MNXR143428.
- alpha-D-Galactose 1-phosphate + UDPglucose <=> D-Glucose 1-phosphate + UDPgalactose in the cytosol. UDPglucose--hexose-1-phosphate uridylyltransferase (EC 2.7.7.12), encoded by b0758. Rhea 13989, 13991; KEGG R00955; MetaNetX MNXR143436.
- D-Glucose 1-phosphate <=> D-Glucose 6-phosphate in the cytosol. Phosphoglucomutase (EC 5.4.2.2, 5.4.2.8, 5.4.2.5), encoded by b2690 or b0688 or b1317. KEGG R08639; MetaNetX MNXR102548.
- D-Glucose 6-phosphate + UDPglucose => H+ + alpha,alpha-Trehalose 6-phosphate + UDP in the cytosol. Alpha,alpha-trehalose-phosphate synthase (UDP-forming) (EC 2.4.1.15), encoded by b1896. Rhea 18890, 18891; KEGG R00836, R06043; MetaNetX MNXR143415.
- H2O + alpha,alpha-Trehalose 6-phosphate => D-Glucose 6-phosphate + D-Glucose in the cytosol. Trehalose-6-phosphate hydrolase (EC 3.2.1.93, 3.2.1.122), encoded by b4239. Rhea 23009, 23010; KEGG R06113, R00837; MetaNetX MNXR104925.
- Fructoselysine Phosphate + H2O <=> D-Glucose 6-phosphate + L-Lysine in the cytosol. Fructoselysine phosphate deglycase, encoded by b3371. MetaNetX MNXR99653.
- Acetyl-CoA + D-Glucose <=> 6-Acetyl-D-glucose + CoA in the cytosol. D-glucose O-acetyltransferase (EC 2.3.1.79), encoded by b0459. MetaNetX MNXR143129.
- H2O + alpha,alpha-Trehalose 6-phosphate => Phosphate + Trehalose in the cytosol. Trehalose-phosphatase (EC 3.1.3.12), encoded by b1897. Rhea 23420, 23423; KEGG R02778, R06228; MetaNetX MNXR104926.
- H2O + Trehalose => 2 D-Glucose in the cytosol. Alpha,alpha-trehalase (EC 3.2.1.28), encoded by b3519. Rhea 20868, 20869; KEGG R00010, R06103; MetaNetX MNXR95163.
- Maltoheptaose + Phosphate <=> D-Glucose 1-phosphate + Maltohexaose in the cytosol. Maltodextrin phosphorylase (maltoheptaose) (EC 2.4.1.1), encoded by b3417. MetaNetX MNXR101634.
- Maltohexaose + Phosphate <=> D-Glucose 1-phosphate + Maltopentaose in the cytosol. Maltodextrin phosphorylase (maltohexaose) (EC 2.4.1.1), encoded by b3417. Rhea 29683, 29684; MetaNetX MNXR101633.
- Maltopentaose + Phosphate <=> D-Glucose 1-phosphate + Maltotetraose in the cytosol. Maltodextrin phosphorylase (maltopentaose) (EC 2.4.1.1), encoded by b3417. Rhea 29650, 29647; MetaNetX MNXR101632.
- H2O + Maltotetraose => D-Glucose + Maltotriose in the cytosol. Maltodextrin glucosidase (maltotetraose), encoded by b0403. MetaNetX MNXR101620.
- H2O + Maltotriose => D-Glucose + Maltose in the cytosol. Maltodextrin glucosidase (maltotriose) (EC 3.2.1.20), encoded by b0403. MetaNetX MNXR101619.
- Maltose + Maltopentaose => D-Glucose + Maltohexaose in the cytosol. Amylomaltase (maltopentaose) (EC 2.4.1.25), encoded by b3416. MetaNetX MNXR95802.
- H2O + Maltohexaose => D-Glucose + Maltopentaose in the cytosol. Maltodextrin glucosidase (maltohexaose) (EC 3.2.1.20), encoded by b0403. MetaNetX MNXR101622.
- H2O + Maltopentaose => D-Glucose + Maltotetraose in the cytosol. Maltodextrin glucosidase (maltopentaose) (EC 3.2.1.20, 3.2.1.74), encoded by b0403. MetaNetX MNXR101621.
- Maltose + Maltotetraose => D-Glucose + Maltopentaose in the cytosol. Amylomaltase (maltotetraose) (EC 2.4.1.25), encoded by b3416. MetaNetX MNXR95801.
- Maltose + Maltohexaose => D-Glucose + Maltoheptaose in the cytosol. Amylomaltase (maltohexaose) (EC 2.4.1.25), encoded by b3416. MetaNetX MNXR95803.
- H2O + Maltoheptaose => D-Glucose + Maltohexaose in the cytosol. Maltodextrin glucosidase (maltoheptaose) (EC 3.2.1.20), encoded by b0403. MetaNetX MNXR101623.
- Maltose + Maltotriose => D-Glucose + Maltotetraose in the cytosol. Amylomaltase (maltotriose) (EC 2.4.1.25), encoded by b3416. MetaNetX MNXR95800.
- Acetyl-CoA + Maltose <=> Acetyl-maltose + CoA in the cytosol. Maltose O-acetyltransferase (EC 2.3.1.79), encoded by b0459. KEGG R01556, R06251; MetaNetX MNXR101351.
- H2O + Lactose => D-Galactose + D-Glucose in the cytosol. B-galactosidase (EC 3.2.1.23, 3.2.1.108), encoded by b0344. Rhea 10077, 10078; KEGG R06114, R01100; MetaNetX MNXR101000.
- ATP + D-Galactose <=> ADP + alpha-D-Galactose 1-phosphate + H+ in the cytosol. Galactokinase (EC 2.7.1.6), encoded by b0757. Rhea 13556, 13554; KEGG R01092; MetaNetX MNXR99985.
- D-Xylose <=> D-Xylulose in the cytosol. Xylose isomerase (EC 5.3.1.5), encoded by b3565. Rhea 22818, 22816; KEGG R01432; MetaNetX MNXR105253.
- ATP + D-Xylulose => ADP + H+ + D-Xylulose 5-phosphate in the cytosol. Xylulokinase (EC 2.7.1.17), encoded by b0063 or b3564. Rhea 10966, 10965; KEGG R01639; MetaNetX MNXR105255.
- L-Ribulose 5-phosphate <=> D-Xylulose 5-phosphate in the cytosol. L-ribulose-phosphate 4-epimerase (EC 5.1.3.4), encoded by b0061 or b4198 or b3583. Rhea 22370, 22371; KEGG R05850; MetaNetX MNXR103434.
- Butanal + H2O + NAD+ => Butyrate (n-C4:0) + 2 H+ + NADH in the cytosol. Aldehyde dehydrogenase (butanal, NAD), no gene assigned. MetaNetX MNXR95755.
- Acetyl-CoA + Butyrate (n-C4:0) => Acetate + Butanoyl-CoA in the cytosol. Acetyl-CoA:butyrate-CoA transferase (EC 2.8.3.8), encoded by b2222 and b2221. MetaNetX MNXR96217.
- Trans-Cinnamate + H+ + NADH + O2 => Cis-3-(3-carboxyethenyl)-3,5-cyclohexadiene-1,2-diol + NAD+ in the cytosol. Cinnamate dioxygenase (EC 1.14.12.19), encoded by b2542 and b2538 and b2540 and b2539. Rhea 25060, 25058; KEGG R06783; MetaNetX MNXR96722.
- Cis-3-(3-carboxyethenyl)-3,5-cyclohexadiene-1,2-diol + NAD+ => 2,3-dihydroxicinnamic acid + H+ + NADH in the cytosol. 2,3-dihydroxycinnamate dehydrogenase (EC 1.3.1.87), encoded by b2541. Rhea 25068, 25067; KEGG R06785; MetaNetX MNXR97378.
- 2,3-dihydroxicinnamic acid + O2 => 2-hydroxy-6-ketononatrienedioate + H+ in the cytosol. 2,3-dihydroxycinnamate 1,2-dioxygenase (EC 1.13.11.16), encoded by b0348. KEGG R06788; MetaNetX MNXR97379.
- H2O + 2-hydroxy-6-ketononatrienedioate => Fumarate + H+ + op4en in the cytosol. 2-hydroxy-6-ketononotrienedioate hydrolase (EC 3.7.1.14), encoded by b0349. MetaNetX MNXR138519.
- H2O + op4en => 4h2opntn in the cytosol. 2-oxopent-4-enoate hydratase (EC 4.2.1.80), encoded by b0350. Rhea 22582, 22581; MetaNetX MNXR126136.
- 4h2opntn => Acetaldehyde + Pyruvate in the cytosol. 4-hydroxy-2-oxopentanoate aldolase (EC 4.1.3.39, 4.1.2.n4), encoded by b0352. KEGG R00750; MetaNetX MNXR100679.
- Acetaldehyde + H2O + NADP+ => Acetate + 2 H+ + NADPH in the cytosol. Aldehyde dehydrogenase (acetaldehyde, NADP) (EC 1.2.1.4, 1.2.1.-, 1.2.1.5), encoded by b3588 or b3011 or b3003 or b0493 or b4269. Rhea 25298, 25300; KEGG R00711; MetaNetX MNXR95750.
- Galactitol 1-phosphate + NAD+ <=> H+ + NADH + D-Tagatose 6-phosphate in the cytosol. Galactitol-1-phosphate dehydrogenase (EC 1.1.1.251), encoded by b2091. KEGG R05571; MetaNetX MNXR100275.
- ATP + D-Tagatose 6-phosphate => ADP + H+ + "D-Tagatose 1,6-biphosphate" in the cytosol. Phosphofructokinase (EC 2.7.1.11, 2.7.1.144, 2.7.1.56), encoded by b3916. Rhea 12420, 12421; KEGG R03236; MetaNetX MNXR102509.
- D-Mannonate + NAD+ <=> D-Fructuronate + H+ + NADH in the cytosol. Mannonate oxidoreductase (EC 1.1.1.57), encoded by b4323. Rhea 15729, 15732; KEGG R02454; MetaNetX MNXR101389.
- D-Glucuronate <=> D-Fructuronate in the cytosol. Glucuronate isomerase (D-glucuronate) (EC 5.3.1.12), encoded by b3092. Rhea 13051, 13050; KEGG R01482; MetaNetX MNXR100468.
- D-Altronate + NAD+ <=> H+ + NADH + D-Tagaturonate in the cytosol. Tagaturonate reductase (EC 1.1.1.58), encoded by b1521. Rhea 17816, 17814; KEGG R02555; MetaNetX MNXR104710.
- D-Galacturonate <=> D-Tagaturonate in the cytosol. Glucuronate isomerase (D-galacturonate) (EC 5.3.1.12), encoded by b3092. KEGG R01983; MetaNetX MNXR100469.
- 2-Phosphoglycolate + H2O => Glycolate + Phosphate in the cytosol. Phosphoglycolate phosphatase (EC 3.1.3.18), encoded by b3385. Rhea 14369, 14371; KEGG R01334; MetaNetX MNXR102543.
- Glycolate + Ubiquinone-8 => Glyoxylate + Ubiquinol-8 in the cytosol. Glycolate oxidase, encoded by b2979 and b4468 and b4467. MetaNetX MNXR100339.
- Glycolate + mqn8 => Glyoxylate + Menaquinol 8 in the cytosol. Glycolate oxidase, encoded by b2979 and b4468 and b4467. MetaNetX MNXR100340.
- 2dmmq8 + Glycolate => 2-Demethylmenaquinol 8 + Glyoxylate in the cytosol. Glycolate oxidase, encoded by b2979 and b4468 and b4467. MetaNetX MNXR100341.
- 25dkglcn + H+ + NADPH => 5-Dehydro-D-gluconate + NADP+ in the cytosol. 2,5-diketo-D-gluconate reductase (NADPH) (EC 1.1.1.215), encoded by b3553. Rhea 27637, 27635; KEGG R08879; MetaNetX MNXR97491.
- 5-Dehydro-D-gluconate + H+ + NADH <=> L-Idonate + NAD+ in the cytosol. L-idonate 5-dehydrogenase (EC 1.1.1.264, 1.1.1.366), encoded by b4267. Rhea 21175, 21173; KEGG R05683; MetaNetX MNXR100801.
- 5-Dehydro-D-gluconate + H+ + NADPH => L-Idonate + NADP+ in the cytosol. L-indonate 5-dehydrogenase (NADP) (EC 1.1.1.264), encoded by b4267. Rhea 21176, 21179; KEGG R05684; MetaNetX MNXR100802.
- 5-Dehydro-D-gluconate + H+ + NADPH => D-Gluconate + NADP+ in the cytosol. 5-dehydro-D-gluconate reductase (EC 1.1.1.69), encoded by b4266. Rhea 23937, 23939; KEGG R01740; MetaNetX MNXR95065.
- ATP + D-Gluconate => 6-Phospho-D-gluconate + ADP + H+ in the cytosol. Gluconokinase (EC 2.7.1.12), encoded by b3437 or b4268. Rhea 19434, 19436; KEGG R01737; MetaNetX MNXR100390.
- 6-Phospho-D-gluconate + H2O => D-Gluconate + Phosphate in the cytosol. Phosphogluconate phosphatase, encoded by b3715 or b2690.
- D-Gluconate + NAD+ <=> 5-Dehydro-D-gluconate + H+ + NADH in the cytosol. 5-keto-D-gluconate 5-reductase, encoded by b2842 or b4266.
- Adenosine + H2O => Adenine + D-Ribose in the cytosol. Adenosine hydrolase (EC 3.2.2.8, 3.2.2.7, 3.2.2.1), encoded by b0030. Rhea 18672, 18671; KEGG R01245; MetaNetX MNXR95459.
- ATP + D-Fructose 1-phosphate => ADP + D-Fructose 1,6-bisphosphate + H+ in the cytosol. Fructose-1-phosphate kinase (EC 2.7.1.56), encoded by b2168. Rhea 14216, 14213; MetaNetX MNXR99652.
- 2,3-Dioxo-L-gulonate + H+ + NADH => 3-Dehydro-L-gulonate + NAD+ in the cytosol. 2,3 dioxo-L-gulonate reductase (EC 1.1.1.130), encoded by b3575. Rhea 21927, 21925; KEGG R02637; MetaNetX MNXR97688.
- 3-Dehydro-L-gulonate + ATP => 3-keto-L-gulonate-6-phosphate + ADP + H+ in the cytosol. 3-keto-L-gulonate kinase (EC 2.7.1.53), encoded by b3580. Rhea 28222, 28223; KEGG R07127; MetaNetX MNXR94909.
- 3-keto-L-gulonate-6-phosphate + H+ => L-Xylulose 5-phosphate + CO2 in the cytosol. 3-keto-L-gulonate 6-phosphate decarboxylase (EC 4.1.1.85), encoded by b4196 or b3581. Rhea 14353, 14356; KEGG R07125; MetaNetX MNXR100935.
- L-Xylulose 5-phosphate => L-Ribulose 5-phosphate in the cytosol. L-xylulose 5-phosphate 3-epimerase (EC 5.-.-.-, 5.1.3.22), encoded by b4197 or b3582. Rhea 18498, 18500; KEGG R03244; MetaNetX MNXR105224.
- 25dkglcn + H+ + NADPH => 2dhguln + NADP+ in the cytosol. 2,5-diketo-D-gluconate reductase, encoded by b3012 or b0207. MetaNetX MNXR97489.
- 2dhguln + H+ + NADH => L-Idonate + NAD+ in the cytosol. 2-dehydro-L-gulonate reductase (NADH), encoded by b3553. MetaNetX MNXR94787.
- 2dhguln + H+ + NADPH => L-Idonate + NADP+ in the cytosol. 2-dehydro-L-gulonate reductase (NADPH), encoded by b3553. MetaNetX MNXR94788.
- 2dhguln + H+ + NADH => D-Gluconate + NAD+ in the cytosol. 2-Dehydro-L-gulonate reductase to gluconate (NADH), encoded by b3553. MetaNetX MNXR94785.
- 2dhguln + H+ + NADPH => D-Gluconate + NADP+ in the cytosol. 2-Dehydro-L-gulonate reductase to gluconate (NADPH), encoded by b3553. MetaNetX MNXR94786.
- L-Arabinose <=> L-Ribulose in the cytosol. L-arabinose isomerase (EC 5.3.1.4, 5.3.1.5), encoded by b0062. MetaNetX MNXR95922.
- ATP + L-Ribulose => ADP + H+ + L-Ribulose 5-phosphate in the cytosol. L-ribulokinase (L-ribulose) (EC 2.7.1.16), encoded by b0063. Rhea 22075, 22072; KEGG R02439; MetaNetX MNXR103433.
- H2O + Melibiose => D-Galactose + D-Glucose in the cytosol. A-galactosidase (melibiose) (EC 3.2.1.22), encoded by b4119. MetaNetX MNXR138470.
- L-Fucose <=> L-fuculose in the cytosol. L-fucose isomerase (EC 5.3.1.3), encoded by b2802. MetaNetX MNXR99468.
- ATP + L-fuculose => ADP + L-Fuculose 1-phosphate + H+ in the cytosol. L-fuculokinase (EC 2.7.1.51), encoded by b2803. Rhea 12376, 12378; KEGG R03241; MetaNetX MNXR99469.
- 3-(3-hydroxy-phenyl)propionate + H+ + NADH + O2 => 3-(2,3-Dihydroxyphenyl)propanoate + H2O + NAD+ in the cytosol. 3-(3-hydroxy-phenyl)propionate hydroxylase (EC 1.14.13.127), encoded by b0347. Rhea 24786, 24787; KEGG R06786; MetaNetX MNXR94903.